One subsystem of 262 (emmaatlls/git_repository_emma), a genome-scale metabolic model of an organism or community that the file does not name: 3 reactions and 1 gene.
The model file names no subsystems; reactions are grouped by the subsystem or pathway that their identifiers have in BiGG, VMH, KEGG or MetaCyc, so a group may be only a fragment of its pathway.

1. Cellulose synthase  UDP forming
   H2O [cytosol] + 4 UDPglucose [cytosol] → Cellulose (n=4 repeating units) [periplasm] + 4 H+ [cytosol] + 4 UDP [cytosol]

2. Endo 1 4 D glucanase cellolose
   Cellulose (n=4 repeating units) + H2O → 2 Cellobiose  (periplasm)

3. Beta glucosidase  periplasmic
   Cellobiose + H2O → 2 D-Glucose  (periplasm)
   Genes: HEJEAJ_01735

Subsystem: Cell Envelope Biosynthesis, Cellulose Metabolism